One subsystem of Lactobacillus salivarius strain KLF002 (Tjmoutinho/Lactobacillus), a genome-scale metabolic model of Ligilactobacillus salivarius: 12 reactions and 6 genes.
The model file names no subsystems; reactions are grouped by the subsystem or pathway that their identifiers have in BiGG, VMH, KEGG or MetaCyc, so a group may be only a fragment of its pathway.

1. L-Tyrosine:2-oxoglutarate aminotransferase, EC 2.6.1.1, 2.6.1.5, 2.6.1.57
   2-Oxoglutarate + L-Tyrosine <=> L-Glutamate + p-hydroxyphenylpyruvate  (cytosol)
   Genes: (1624__SBML_DOTVSBML_DOT__peg_._1977 or 1624__SBML_DOTVSBML_DOT__peg_._2250 or 1624__SBML_DOTVSBML_DOT__peg_._297) or 1624__SBML_DOTVSBML_DOT__peg_._959

2. O-Succinylbenzoate:CoA ligase (AMP-forming), EC 6.2.1.26
   ATP + CoA + Succinylbenzoate <=> PPi + AMP + H+ + Succinylbenzoyl-CoA  (cytosol)
   Genes: 1624__SBML_DOTVSBML_DOT__peg_._594

3. 4-(2-carboxyphenyl)-4-oxobutanoyl-CoA dehydratase (cyclizing), EC 4.1.3.36
   H+ + Succinylbenzoyl-CoA => H2O + 1,4-Dihydroxy-2-naphthoyl-CoA  (cytosol)
   Genes: 1624__SBML_DOTVSBML_DOT__peg_._595

4. S-adenosyl-L-methionine:3-(all-trans-octaprenyl)benzene-1,2-diol 2-O-methyltransferase, EC 2.1.1.222
   S-Adenosyl-L-methionine + 2-Octaprenyl-6-hydroxyphenol => S-Adenosyl-homocysteine + H+ + 2-Octaprenyl-6-methoxyphenol  (cytosol)

5. (1R,6R)-6-hydroxy-2-succinylcyclohexa-2,4-diene-1-carboxylate hydrolyase (2-succinylbenzoate-forming), EC 4.2.1.113
   H2O + Succinylbenzoate => SHCHC  (cytosol)

6. Chorismate hydroxymutase, EC 5.4.4.2, 5.4.99.6
   Isochorismate => Chorismate  (cytosol)

7. chorismate pyruvate-lyase (4-hydroxybenzoate-forming), EC 4.1.3.40
   Chorismate => Pyruvate + 4-Hydroxybenzoate  (cytosol)

8. all-trans-octaprenyl-diphosphate:4-hydroxybenzoate 3-octaprenyltransferase, EC 2.5.1.-, 2.5.1.39
   4-Hydroxybenzoate + Farnesylfarnesylgeraniol => PPi + H+ + 3-Octaprenyl-4-hydroxybenzoate  (cytosol)

9. 3-octaprenyl-4-hydroxybenzoate carboxy-lyase, EC 4.1.1.-
   H+ + 3-Octaprenyl-4-hydroxybenzoate => CO2 + 2-Octaprenylphenol  (cytosol)

10. rxn03397_c, EC 2.1.1.201
   S-Adenosyl-L-methionine + 2-Octaprenyl-6-methoxy-1,4-benzoquinone => S-Adenosyl-homocysteine + H+ + 2-Octaprenyl-3-methyl-6-methoxy-1,4-benzoquinone  (cytosol)

11. 2-Octaprenyl-3-methyl-6-methoxy-1,4-benzoquinone ,NADPH2:oxygen oxidoreductase, EC 1.14.13.-
   NADPH + O2 + H+ + 2-Octaprenyl-3-methyl-6-methoxy-1,4-benzoquinone => H2O + NADP + 2-Octaprenyl-3-methyl-5-hydroxy-6-methoxy-1,4-benzoquinone  (cytosol)

12. 3-demethylubiquinone-9 3-o-methyltransferase, EC 2.1.1.64
   S-Adenosyl-L-methionine + 2-Octaprenyl-3-methyl-5-hydroxy-6-methoxy-1,4-benzoquinone => S-Adenosyl-homocysteine + H+ + Ubiquinone-8  (cytosol)

Genes: 1624__SBML_DOTVSBML_DOT__peg_._1977, 1624__SBML_DOTVSBML_DOT__peg_._2250, 1624__SBML_DOTVSBML_DOT__peg_._297, 1624__SBML_DOTVSBML_DOT__peg_._959, 1624__SBML_DOTVSBML_DOT__peg_._595, 1624__SBML_DOTVSBML_DOT__peg_._594

Subsystem: Ubiquinone and other terpenoid-quinone biosynthesis